Path2Models BMID000000142466: Biotin metabolism
Organism: Staphylococcus aureus (strain 04-02981)
15 reactions and 10 genes.
The model assigns no subsystems; reactions are grouped by the KEGG pathway of their KEGG reaction, so a group may be only a fragment of its pathway. Arrows are two-way because the pipeline did not curate directions.

- H(+) + AMP + Holo-[carboxylase] <=> biotinyl-5'-AMP + Apo-[carboxylase] in the intracellular. Biotinyl-5'-AMP:apo-[carboxylase] ligase (AMP-forming) (EC 6.3.4.10, 6.3.4.11, 6.3.4.15, 6.3.4.9), encoded by SA2981_1412.
- H(+) + ATP + biotin <=> diphosphate(3-) + biotinyl-5'-AMP in the intracellular. biotin:CoA ligase (AMP-forming) (EC 6.2.1.11, 6.3.4.10, 6.3.4.11, 6.3.4.15, 6.3.4.9), encoded by SA2981_1412.
- 2 H(+) + dethiobiotin(1-) + 2 S-adenosyl-L-methionine + 2 e(-) + a sulfur acceptor <=> biotin + 2 5'-deoxyadenosine + 2 L-methionine zwitterion in the intracellular. dethiobiotin:sulfur sulfurtransferase (EC 2.8.1.6), encoded by SA2981_2362.
- 3 H(+) + dethiobiotin(1-) + ADP + phosphate <=> 7,8-diaminononanoate cation + CO(2) + ATP in the intracellular. 7,8-Diaminononanoate:carbon-dioxide cyclo-ligase (EC 6.3.3.3), encoded by SA2981_2364.
- H(+) + L-alanine zwitterion + pimeloyl-CoA(5-) <=> 8-amino-7-oxononanoic acid zwitterion + CoA + CO(2) in the intracellular. 6-Carboxyhexanoyl-CoA:L-alanine C-carboxyhexanoyltransferase (decarboxylating) (EC 2.3.1.47), encoded by SA2981_2361.
- 8-amino-7-oxononanoic acid zwitterion + S-adenosyl-L-methionine <=> 7,8-diaminononanoate cation + S-adenosyl-4-methylthio-2-oxobutanoate in the intracellular. S-Adenosyl-L-methionine:8-amino-7-oxononanoate aminotransferase (EC 2.6.1.62), encoded by SA2981_2363.
- 8-amino-7-oxononanoic acid zwitterion + CO(2) + holo-[acyl-carrier protein] <=> Pimelyl-[acyl-carrier protein] + L-alanine zwitterion in the intracellular. RXN-11484.c (EC 2.3.1.47), encoded by SA2981_2361.
- CO(2) + holo-[acyl-carrier protein] + 3-Ketopimeloyl-[acp] methyl ester <=> carboxyacetyl-[acyl-carrier protein] + Glutaryl-[acp] methyl ester in the intracellular. glutaryl-[acp]-methyl-ester:malonyl-[acyl-carrier protein] C-acyltransferase (decarboxylating) (EC 2.3.1.179, 2.3.1.41), encoded by SA2981_0939.
- H(+) + NADPH + Enoylglutaryl-[acp] methyl ester <=> NADP(+) + Glutaryl-[acp] methyl ester in the intracellular. glutaryl-[acp]-methyl-ester:NADP+ oxidoreductase (EC 1.3.1.10), encoded by SA2981_0965.
- H(+) + NADPH + 3-Ketoglutaryl-[acp] methyl ester <=> NADP(+) + 3-Hydroxyglutaryl-[acp] methyl ester in the intracellular. 3-hydroxyglutaryl-[acp]-methyl-ester:NADP+ oxidoreductase (EC 1.1.1.100), encoded by SA2981_1189 or SA2981_1238.
- H2O + Enoylglutaryl-[acp] methyl ester <=> 3-Hydroxyglutaryl-[acp] methyl ester in the intracellular. 3-hydroxyglutaryl-[acp]-methyl-ester hydro-lyase (EC 4.2.1.59), encoded by SA2981_2039.
- H(+) + NADPH + 3-Ketopimeloyl-[acp] methyl ester <=> NADP(+) + 3-Hydroxypimeloyl-[acp] methyl ester in the intracellular. 3-hydroxypimeloyl-[acp]-methyl-ester:NADP+ oxidoreductase (EC 1.1.1.100), encoded by SA2981_1189 or SA2981_1238.
- H2O + Enoylpimeloyl-[acp] methyl ester <=> 3-Hydroxypimeloyl-[acp] methyl ester in the intracellular. 3-hydroxypimeloyl-[acp]-methyl-ester hydro-lyase (EC 4.2.1.59), encoded by SA2981_2039.
- H(+) + NADPH + Enoylpimeloyl-[acp] methyl ester <=> Pimelyl-[acyl-carrier protein] methyl ester + NADP(+) in the intracellular. pimelyl-[acyl-carrier protein]-methyl-ester:NADP+ oxidoreductase (EC 1.3.1.10), encoded by SA2981_0965.
- CO(2) + holo-[acyl-carrier protein] + 3-Ketoglutaryl-[acp] methyl ester <=> carboxyacetyl-[acyl-carrier protein] + Malonyl-[acp] methyl ester in the intracellular. malonyl-[acyl-carrier protein]-methyl-ester:malonyl-[acyl-carrier protein] C-acyltransferase (EC 2.3.1.179, 2.3.1.41), encoded by SA2981_0939.